Glycolysis / Gluconeogenesis in an organism or community that the file does not name
Subsystem of AspWSBS2006 (maureencarey/paradigm), a genome-scale metabolic model of an organism or community that the file does not name. It holds 24 reactions and 20 genes.
The model file names no subsystems; reactions are grouped by the subsystem or pathway that their identifiers have in BiGG, VMH, KEGG or MetaCyc, so a group may be only a fragment of its pathway.

1. Glucokinase/hexokinase (glc-A), EC 2.7.1.1, 2.7.1.2
   Alpha-D-glucose + ATP => ADP + Alpha-D-glucose 6 phosphate + H+  (cytoplasm)
   Genes: A8A55_0440-t41_1-p1

2. Hexokinase (D-glucose:ATP), EC 2.7.1.1, 2.7.1.2
   ATP + D-Glucose => ADP + D-Glucose 6-phosphate + H+  (cytoplasm)
   Genes: A8A55_0440-t41_1-p1

3. Glucose-6-phosphate isomerase, EC 5.3.1.9
   D-Glucose 6-phosphate => D-Fructose 6-phosphate  (cytoplasm)
   Genes: A8A55_1112-t41_1-p1

4. Phosphofructokinase, EC 2.7.1.11
   ATP + D-Fructose 6-phosphate => ADP + D-Fructose 1,6-bisphosphate + H+  (cytoplasm)
   Genes: (A8A55_1174-t41_1-p1 and A8A55_1174-t41_1-p1) or A8A55_1174-t41_1-p1

5. Fructose-bisphosphatase, EC 3.1.3.11
   D-Fructose 1,6-bisphosphate + H2O => D-Fructose 6-phosphate + Phosphate  (cytoplasm)
   Genes: A8A55_0061-t41_1-p1

6. Glucokinase
   ATP + D-Glucose => ADP + Beta D glucose 6 phosphate + H+  (cytoplasm)
   Genes: A8A55_0440-t41_1-p1

7. Glucose 6 phosphate isomerase, EC 5.3.1.9
   Beta D glucose 6 phosphate => D-Fructose 6-phosphate  (cytoplasm)
   Genes: A8A55_1112

8. Glucose-6-phosphate isomerase (g6p-B), EC 5.3.1.9
   Beta D glucose 6 phosphate => Beta-D-Fructose 6-phosphate  (cytoplasm)
   Genes: A8A55_1112

9. Phosphofructokinase, EC 2.7.1.11
   ATP + Beta-D-Fructose 6-phosphate => ADP + Beta-D-Fructose 1,6-bisphosphate + H+  (cytoplasm)
   Genes: A8A55_1174

10. Fructose-bisphosphate aldolase, flagellar, EC 4.1.2.13
   Beta-D-Fructose 1,6-bisphosphate => Dihydroxyacetone phosphate + Glyceraldehyde 3-phosphate  (cytoplasm)
   Genes: A8A55_0693-t41_1-p1

11. Triose-phosphate isomerase, EC 5.3.1.1
   Dihydroxyacetone phosphate => Glyceraldehyde 3-phosphate  (cytoplasm)
   Genes: A8A55_0453-t41_1-p1 or A8A55_1842-t41_1-p1

12. Glyceraldehyde-3-phosphate dehydrogenase, EC 1.2.1.12, 1.2.1.59
   Glyceraldehyde 3-phosphate + Nicotinamide adenine dinucleotide + Phosphate => 3-Phospho-D-glyceroyl phosphate + H+ + Nicotinamide adenine dinucleotide - reduced  (cytoplasm)
   Genes: A8A55_1493-t41_1-p1

13. Diphosphoglyceromutase, EC 5.4.2.4
   3-Phospho-D-glyceroyl phosphate => 2 3 Disphospho D glycerate + H+  (cytoplasm)
   Genes: A8A55_2206-t41_1-p1

14. Glyceraldehyde-3-phosphate dehydrogenase (NAD(P)+) (phosphorylating), EC 1.2.1.59, 1.2.1.13
   3-Phospho-D-glyceroyl phosphate + H+ + Nicotinamide adenine dinucleotide phosphate - reduced => Glyceraldehyde 3-phosphate + Nicotinamide adenine dinucleotide phosphate + Phosphate  (cytoplasm)
   Genes: A8A55_1493

15. Fructose-bisphosphate aldolase, mitochondria, EC 4.1.2.13
   Beta-D-Fructose 1,6-bisphosphate => Dihydroxyacetone phosphate + Glyceraldehyde 3-phosphate  (cytoplasm)
   Genes: A8A55_0693-t41_1-p1

16. Fructose-bisphosphate aldolase, EC 4.1.2.13
   Beta-D-Fructose 1,6-bisphosphate => Dihydroxyacetone phosphate + Glyceraldehyde 3-phosphate  (cytoplasm)
   Genes: A8A55_0693-t41_1-p1

17. Glucose-1-phosphate adenylyltransferase, EC 2.7.7.27
   ATP + D-Glucose 1-phosphate + H+ => ADPglucose + Diphosphate  (cytoplasm)
   Genes: A8A55_0231 or A8A55_1163

18. Sn-Glycerol-3-phosphate:NAD+ 2-oxidoreductase Glycerophospholipid metabolism EC:1.1.1.8, EC 1.1.1.94
   Glycerol 3-phosphate + Nicotinamide adenine dinucleotide => Dihydroxyacetone phosphate + H+ + Nicotinamide adenine dinucleotide - reduced  (cytoplasm)
   Genes: A8A55_1265

19. Pyruvate kinase, EC 2.7.1.40
   ADP + H+ + Phosphoenolpyruvate => ATP + Pyruvate  (cytoplasm)
   Genes: A8A55_0949-t41_1-p1

20. Enolase, EC 4.2.1.11
   D-Glycerate 2-phosphate => H2O + Phosphoenolpyruvate  (cytoplasm)
   Genes: A8A55_2563-t41_1-p1

21. Phosphoglycerate mutase, EC 5.4.2.1, 5.4.2.12, 5.4.2.11
   D-Glycerate 2-phosphate => 3-Phospho-D-glycerate  (cytoplasm)
   Genes: A8A55_2381-t41_1-p1 or A8A55_2206-t41_1-p1

22. Phosphoglycerate kinase, EC 2.7.2.3
   3-Phospho-D-glycerate + ATP => 3-Phospho-D-glyceroyl phosphate + ADP  (cytoplasm)
   Genes: A8A55_0453-t41_1-p1

23. Phosphoglycerate mutase, flagellar, EC 5.4.2.1, 5.4.2.12, 5.4.2.11
   3-Phospho-D-glycerate => D-Glycerate 2-phosphate  (cytoplasm)
   Genes: A8A55_2206 or A8A55_2381

24. Phosphoglycerate mutase, mitochondria, EC 5.4.2.1, 5.4.2.12, 5.4.2.11
   3-Phospho-D-glycerate => D-Glycerate 2-phosphate  (cytoplasm)
   Genes: A8A55_2206 or A8A55_2381